A KEGG organism pathway
Organism: Streptomyces durmitorensis (Prokaryotes > Bacteria > Actinomycetota > Streptomyces) (part 6 of 10)
The steps and any description are KEGG's general ones. This genome's genes are matched to them by orthology.

## Further reactions
  Ultra-long-chain di-unsaturated trans-2-enoyl-[acyl-carrier protein] <=> Ultra-long-chain di-unsaturated acyl-[acyl-carrier protein]. Ultra-long-chain di-unsaturated acyl-[acyl-carrier protein] + NAD+ <=> Ultra-long-chain di-unsaturated trans-2-enoyl-[acyl-carrier protein] + NADH + H+ (R13273, EC 1.3.1.118). Catalysed by meromycolic acid enoyl-[acyl-carrier protein] reductase: fabI.
  2-Hydroxymuconate semialdehyde <=> 2-Hydroxymuconate. 2-Hydroxymuconate semialdehyde + NAD+ + H2O <=> 2-Hydroxymuconate + NADH + H+ (R02762, EC 1.2.1.85). Catalysed by aminomuconate-semialdehyde/2-hydroxymuconate-6-semialdehyde dehydrogenase: M4V62_28355.
  Acetaldehyde <=> Acetyl-CoA. Acetaldehyde + CoA + NAD+ <=> Acetyl-CoA + NADH + H+ (R00228, EC 1.2.1.10). Catalysed by acetaldehyde dehydrogenase / alcohol dehydrogenase: adhE (M4V62_32930).
  2-Hydroxy-5-methyl-cis,cis-muconic semialdehyde <=> 2-Hydroxy-5-methyl-cis,cis-muconate. 2-Hydroxy-5-methyl-cis,cis-muconic semialdehyde + NAD+ + H2O <=> 2-Hydroxy-5-methyl-cis,cis-muconate + NADH + H+ (R05353, EC 1.2.1.85). Catalysed by aminomuconate-semialdehyde/2-hydroxymuconate-6-semialdehyde dehydrogenase: M4V62_28355.
  3-Oxo-OPC8-CoA <=> OPC6-CoA. OPC6-CoA + Acetyl-CoA <=> CoA + 3-Oxo-OPC8-CoA (R07891, EC 2.3.1.16). Catalysed by acetyl-CoA acyltransferase: M4V62_11410, M4V62_29350.
  3-Oxo-OPC6-CoA <=> OPC4-CoA. OPC4-CoA + Acetyl-CoA <=> CoA + 3-Oxo-OPC6-CoA (R07895, EC 2.3.1.16). Catalysed by acetyl-CoA acyltransferase: M4V62_11410, M4V62_29350.
  3-Oxo-OPC4-CoA <=> (+)-7-Isojasmonic acid CoA. (+)-7-Isojasmonic acid CoA + Acetyl-CoA <=> CoA + 3-Oxo-OPC4-CoA (R07899, EC 2.3.1.16). Catalysed by acetyl-CoA acyltransferase: M4V62_11410, M4V62_29350.
  (2S)-Ethylmalonyl-CoA <=> (2R)-Ethylmalonyl-CoA (R09979, EC 5.1.99.1). Catalysed by methylmalonyl-CoA/ethylmalonyl-CoA epimerase: mce.
  (2R)-Ethylmalonyl-CoA <=> (2S)-Methylsuccinyl-CoA (R09292, EC 5.4.99.63). Catalysed by ethylmalonyl-CoA mutase: M4V62_09170.
  D-Erythrose 4-phosphate + Glycerone phosphate <=> Sedoheptulose 1,7-bisphosphate. Sedoheptulose 1,7-bisphosphate <=> Glycerone phosphate + D-Erythrose 4-phosphate (R01829, EC 4.1.2.13). Catalysed by fructose-bisphosphate aldolase, class II: fbaA, M4V62_23425.
  Geranylgeranyl diphosphate <=> Prephytoene diphosphate. 2 Geranylgeranyl diphosphate <=> Diphosphate + Prephytoene diphosphate (R02065, EC 2.5.1.32). Catalysed by 15-cis-phytoene synthase: hpnD (M4V62_07625).
  Prephytoene diphosphate <=> 15-cis-Phytoene. Prephytoene diphosphate <=> Diphosphate + 15-cis-Phytoene (R04218, EC 2.5.1.32). Catalysed by 15-cis-phytoene synthase: hpnD.
  trans-Anhydromevalonate 5-phosphate <=> Isopentenyl phosphate. trans-Anhydromevalonate 5-phosphate <=> Isopentenyl phosphate + CO2 (R12895, EC 4.1.1.126). Catalysed by flavin prenyltransferase: M4V62_01090, M4V62_19340.
  Chorismate <=> 2-Amino-2-deoxyisochorismate. 2-Amino-2-deoxyisochorismate + L-Glutamate <=> Chorismate + L-Glutamine (R08956, EC 2.6.1.86). Catalysed by 2-amino-4-deoxychorismate synthase: M4V62_30495.
  5-Methylphenazine-1-carboxylate <=> Pyocyanine. 5-Methylphenazine-1-carboxylate + NADH + Oxygen <=> Pyocyanine + NAD+ + CO2 + H2O (R11346, EC 1.14.13.218). Catalysed by 5-methylphenazine-1-carboxylate 1-monooxygenase: M4V62_27495.
  Dolichyl phosphate D-mannose + [Protein]-L-serine <=> (Man)1 (Ser/Thr)1. Dolichyl phosphate D-mannose + [Protein]-L-serine <=> Dolichyl phosphate + G13027 (R07620, EC 2.4.1.109). Catalysed by dolichyl-phosphate-mannose-protein mannosyltransferase: M4V62_24770.
  Chorismate <=> Isochorismate (R01717, EC 5.4.4.2). Catalysed by isochorismate synthase: dhbC (M4V62_08455).
  (1R,6R)-6-Hydroxy-2-succinylcyclohexa-2,4-diene-1-carboxylate <=> 2-Succinylbenzoate. 2-Succinylbenzoate + H2O <=> (1R,6R)-6-Hydroxy-2-succinylcyclohexa-2,4-diene-1-carboxylate (R04031, EC 4.2.1.113). Catalysed by o-succinylbenzoate synthase: menC (M4V62_35540).
  L-Lysine <=> D-Lysine (R00460, EC 5.1.1.10). Catalysed by amino-acid racemase: M4V62_25270.
  L-2-Aminoadipate 6-semialdehyde <=> L-2-Aminoadipate (R13037). Catalysed by L-aminoadipate-semialdehyde dehydrogenase: M4V62_41055.
  L-2-Aminoadipate <=> 2-Oxoadipate. L-2-Aminoadipate + 2-Oxoglutarate <=> 2-Oxoadipate + L-Glutamate (R01939, EC 2.6.1.39). Catalysed by 2-aminoadipate transaminase: M4V62_19530.
  D-Glycerate <=> 2-Phospho-D-glycerate. D-Glycerate + ATP <=> 2-Phospho-D-glycerate + ADP (R08572, EC 2.7.1.165). Catalysed by glycerate 2-kinase: M4V62_09230, M4V62_30355.
  Malonyl-[acp] methyl ester <=> 3-Ketoglutaryl-[acp] methyl ester. Malonyl-[acp] methyl ester + Malonyl-[acyl-carrier protein] <=> 3-Ketoglutaryl-[acp] methyl ester + CO2 + Acyl-carrier protein (R10115, EC 2.3.1.179). Catalysed by 3-oxoacyl-[acyl-carrier-protein] synthase II: fabF, M4V62_39450, M4V62_41935.
  3-Ketoglutaryl-[acp] methyl ester <=> 3-Hydroxyglutaryl-[acp] methyl ester. 3-Ketoglutaryl-[acp] methyl ester + NADPH + H+ <=> 3-Hydroxyglutaryl-[acp] methyl ester + NADP+ (R10116, EC 1.1.1.100). Catalysed by 3-oxoacyl-[acyl-carrier protein] reductase: M4V62_02160, M4V62_05375, M4V62_08220, M4V62_09875, M4V62_12635, M4V62_19280, M4V62_31915, M4V62_32300, fabG, M4V62_42335.
  Glutaryl-[acp] methyl ester <=> 3-Ketopimeloyl-[acp] methyl ester. Glutaryl-[acp] methyl ester + Malonyl-[acyl-carrier protein] <=> 3-Ketopimeloyl-[acp] methyl ester + CO2 + Acyl-carrier protein (R10119, EC 2.3.1.179). Catalysed by 3-oxoacyl-[acyl-carrier-protein] synthase II: fabF, M4V62_39450, M4V62_41935.
  3-Ketopimeloyl-[acp] methyl ester <=> 3-Hydroxypimeloyl-[acp] methyl ester. 3-Ketopimeloyl-[acp] methyl ester + NADPH + H+ <=> 3-Hydroxypimeloyl-[acp] methyl ester + NADP+ (R10120, EC 1.1.1.100). Catalysed by 3-oxoacyl-[acyl-carrier protein] reductase: M4V62_02160, M4V62_05375, M4V62_08220, M4V62_09875, M4V62_12635, M4V62_19280, M4V62_31915, M4V62_32300, fabG, M4V62_42335.
  Uridine <=> alpha-D-Ribose 1-phosphate. Uridine + Orthophosphate <=> Uracil + alpha-D-Ribose 1-phosphate (R01876, EC 2.4.2.3). Catalysed by uridine phosphorylase: M4V62_33650.
  D-Ribulose 1-phosphate <=> Glycerone phosphate. D-Ribulose 1-phosphate <=> Glycerone phosphate + Glycolaldehyde (R12696, EC 4.1.2.17). Catalysed by L-fuculose-phosphate aldolase: M4V62_32230.
  Demethylmenaquinol <=> Menaquinol. Demethylmenaquinol + S-Adenosyl-L-methionine <=> Menaquinol + S-Adenosyl-L-homocysteine (R09736, EC 2.1.1.163). Catalysed by demethylmenaquinone methyltransferase / 2-methoxy-6-polyprenyl-1,4-benzoquinol methylase: M4V62_18840.
  4-Hydroxybenzoate + all-trans-Polyprenyl diphosphate <=> 4-Hydroxy-3-polyprenylbenzoate. all-trans-Polyprenyl diphosphate + 4-Hydroxybenzoate <=> 4-Hydroxy-3-polyprenylbenzoate + Diphosphate (R05000, EC 2.5.1.39). Catalysed by 4-hydroxybenzoate polyprenyltransferase: M4V62_19345.
  4-Hydroxy-3-polyprenylbenzoate <=> 2-Polyprenylphenol. 2-Polyprenylphenol + CO2 <=> 4-Hydroxy-3-polyprenylbenzoate (R04985, EC 4.1.1.98). Catalysed by 4-hydroxy-3-polyprenylbenzoate decarboxylase: M4V62_19350; flavin prenyltransferase: M4V62_01090, M4V62_19340.
  2-Methoxy-6-all-trans-polyprenyl-1,4-benzoquinol <=> 5-Methoxy-2-methyl-3-(all-trans-polyprenyl)benzene-1,4-diol. S-Adenosyl-L-methionine + 2-Methoxy-6-all-trans-polyprenyl-1,4-benzoquinol <=> S-Adenosyl-L-homocysteine + 5-Methoxy-2-methyl-3-(all-trans-polyprenyl)benzene-1,4-diol (R09737, EC 2.1.1.201). Catalysed by demethylmenaquinone methyltransferase / 2-methoxy-6-polyprenyl-1,4-benzoquinol methylase: M4V62_18840.
  UDP-glucose <=> UDP-glucuronate. UDP-glucose + H2O + 2 NAD+ <=> UDP-glucuronate + 2 NADH + 2 H+ (R00286, EC 1.1.1.22). Catalysed by UDPglucose 6-dehydrogenase: M4V62_25400, M4V62_36105.
  Xylitol <=> D-Xylulose. Xylitol + NAD+ <=> D-Xylulose + NADH + H+ (R01896, EC 1.1.1.14). Catalysed by L-iditol 2-dehydrogenase: M4V62_11225.
  D-Xylulose <=> D-Xylulose 5-phosphate. ATP + D-Xylulose <=> ADP + D-Xylulose 5-phosphate (R01639, EC 2.7.1.17). Catalysed by xylulokinase: M4V62_05495, M4V62_28580, xylB (M4V62_40265).
  trans-Cinnamate <=> cis-3-(3-Carboxyethenyl)-3,5-cyclohexadiene-1,2-diol. trans-Cinnamate + Oxygen + NADH + H+ <=> cis-3-(3-Carboxyethenyl)-3,5-cyclohexadiene-1,2-diol + NAD+ (R06783, EC 1.14.12.19). Catalysed by 3-phenylpropionate/trans-cinnamate dioxygenase ferredoxin reductase component: M4V62_28555, M4V62_30560; 3-phenylpropionate/trans-cinnamate dioxygenase ferredoxin component: M4V62_31785, M4V62_35125.
  trans-3-Hydroxycinnamate <=> trans-2,3-Dihydroxycinnamate. trans-3-Hydroxycinnamate + Oxygen + NADH + H+ <=> trans-2,3-Dihydroxycinnamate + H2O + NAD+ (R06787, EC 1.14.13.127). Catalysed by 3-(3-hydroxy-phenyl)propionate hydroxylase: M4V62_12540.
  L-Galactose <=> L-Galactono-1,4-lactone. L-Galactose + NAD+ <=> L-Galactono-1,4-lactone + NADH + H+ (R07675, EC 1.1.1.122). Catalysed by D-threo-aldose 1-dehydrogenase: M4V62_05520, M4V62_05700.
  Oxaloacetate <=> L-Aspartate. L-Aspartate + 2-Oxoglutarate <=> Oxaloacetate + L-Glutamate (R00355, EC 2.6.1.1). Catalysed by aspartate aminotransferase: M4V62_18440.
  Pyruvate <=> L-Alanine. L-Alanine + 2-Oxoglutarate <=> Pyruvate + L-Glutamate (R00258, EC 2.6.1.2). Catalysed by alanine-synthesizing transaminase: M4V62_10020, M4V62_16820.
  Anthraniloyl-CoA <=> 2-Methylquinolin-4-ol. Anthraniloyl-CoA + 2 Malonyl-CoA <=> 2-Methylquinolin-4-ol + 3 CO2 + 3 CoA (R12049, EC 2.3.1.-). Catalysed by acyl carrier protein: M4V62_13130, M4V62_28885, M4V62_39455.
  Indoleglycerol phosphate <=> Indole. Indoleglycerol phosphate <=> Indole + D-Glyceraldehyde 3-phosphate (R02340, EC 4.2.1.20). Catalysed by tryptophan synthase alpha chain: trpA; tryptophan synthase beta chain: trpB.
  Acetate <=> Acetyl-CoA. ATP + Acetate + CoA <=> AMP + Diphosphate + Acetyl-CoA (R00235, EC 6.2.1.1). Catalysed by acetyl-CoA synthetase: M4V62_06640, M4V62_10300, acs (M4V62_20370).
  D-Glucose 1-phosphate <=> UDP-glucose. UTP + D-Glucose 1-phosphate <=> Diphosphate + UDP-glucose (R00289, EC 2.7.7.9). Catalysed by UTP--glucose-1-phosphate uridylyltransferase: galU (M4V62_24605).
  L-Gulonate <=> L-Gulono-1,4-lactone. L-Gulono-1,4-lactone + H2O <=> L-Gulonate (R02933, EC 3.1.1.17). Catalysed by gluconolactonase: M4V62_17525.
  5,10-Methylenetetrahydrofolate <=> 5-Methyltetrahydrofolate. 5-Methyltetrahydrofolate + NAD+ <=> 5,10-Methylenetetrahydrofolate + NADH + H+ (R07168, EC 1.5.1.54). Catalysed by methylenetetrahydrofolate reductase (NADH): metF (M4V62_30575).
  2-Oxo-3-hydroxy-4-phosphobutanoate <=> O-Phospho-4-hydroxy-L-threonine. O-Phospho-4-hydroxy-L-threonine + 2-Oxoglutarate <=> 2-Oxo-3-hydroxy-4-phosphobutanoate + L-Glutamate (R05085, EC 2.6.1.52). Catalysed by phosphoserine aminotransferase: serC.
  Pyridoxine phosphate <=> Pyridoxal phosphate. Pyridoxine phosphate + Oxygen <=> Hydrogen peroxide + Pyridoxal phosphate (R00278, EC 1.4.3.5). Catalysed by pyridoxamine 5'-phosphate oxidase: pdxH (M4V62_23935), M4V62_24145.
  L-4-Hydroxyphenylglycine + L-Arginine + L-Serine <=> Nocardicin G. 5 ATP + 3 L-4-Hydroxyphenylglycine + L-Arginine + L-Serine + H2O <=> 5 AMP + 5 Diphosphate + Nocardicin G + L-4-Hydroxyphenylglycyl-L-arginine (R10880). Catalysed by MbtH protein: M4V62_00780, M4V62_11910, M4V62_39060.
  D-Galactonate <=> 2-Dehydro-3-deoxy-D-galactonate. D-Galactonate <=> 2-Dehydro-3-deoxy-D-galactonate + H2O (R03033, EC 4.2.1.6). Catalysed by galactonate dehydratase: dgoD (M4V62_02580), M4V62_37520.
  Nicotine <=> (S)-6-Hydroxynicotine. Nicotine + Acceptor + H2O <=> (S)-6-Hydroxynicotine + Reduced acceptor (R02860, EC 1.5.99.4). Catalysed by nicotine dehydrogenase subunit B: M4V62_06935.
  (R)-Nicotine <=> (R)-6-Hydroxynicotine. (R)-Nicotine + Acceptor + H2O <=> (R)-6-Hydroxynicotine + Reduced acceptor (R07946, EC 1.5.99.4). Catalysed by nicotine dehydrogenase subunit B: M4V62_06935.
  O-Phospho-L-serine <=> N-[(2S)-2-Amino-2-carboxyethyl]-L-glutamate. O-Phospho-L-serine + L-Glutamate <=> N-[(2S)-2-Amino-2-carboxyethyl]-L-glutamate + Orthophosphate (R11705, EC 2.5.1.140). Catalysed by N-(2-amino-2-carboxyethyl)-L-glutamate synthase: sbnA (M4V62_11915).
  Thiamin monophosphate <=> Thiamine. Thiamin monophosphate + H2O <=> Thiamine + Orthophosphate (R02135, EC 3.1.3.100). Catalysed by ribosome biogenesis GTPase / thiamine phosphate phosphatase: rsgA (M4V62_10610), rsgA (M4V62_15535).
  2-trans,6-trans-Farnesal <=> Farnesoic acid. 2-trans,6-trans-Farnesal + NAD+ + H2O <=> Farnesoic acid + NADH + H+ (R08146, EC 1.2.1.3). Catalysed by aldehyde dehydrogenase (NAD+): M4V62_17155, M4V62_20090, M4V62_29245, M4V62_33220, M4V62_36135, M4V62_40005.
  L-Threonine <=> 2-Oxobutanoate. L-Threonine <=> 2-Oxobutanoate + Ammonia (R00996, EC 4.3.1.19). Catalysed by threonine dehydratase: ilvA.
  (Gal)1 (GlcNAc)2 (S)1 <=> (Gal)1 (GlcNAc)1 (S)1. G13074 + H2O <=> G01391 + N-Acetyl-D-glucosamine (R07809, EC 3.2.1.52). Catalysed by hexosaminidase: M4V62_17450, M4V62_26075, M4V62_26960, M4V62_30095.
  (Gal)1 (GlcNAc)2 (S)2 <=> (Gal)1 (GlcNAc)1 (S)1. G13073 + H2O <=> G01391 + N-Acetyl-D-glucosamine 6-sulfate (R07810, EC 3.2.1.52). Catalysed by hexosaminidase: M4V62_17450, M4V62_26075, M4V62_26960, M4V62_30095.
  L-Cystathionine <=> L-Cysteine. L-Cystathionine + H2O <=> L-Cysteine + Ammonia + 2-Oxobutanoate (R01001, EC 4.4.1.1). Catalysed by cystathionine gamma-lyase: M4V62_21830.
  N-Acetyl-D-mannosamine 6-phosphate <=> N-Acetylneuraminate 9-phosphate. N-Acetylneuraminate 9-phosphate + Orthophosphate <=> N-Acetyl-D-mannosamine 6-phosphate + Phosphoenolpyruvate + H2O (R04435, EC 2.5.1.56). Catalysed by N-acetylneuraminate synthase: M4V62_17340.
  Very-long-chain acyl-CoA <=> Very-long-chain alpha-carboxyacyl-CoA. ATP + Very-long-chain acyl-CoA + HCO3- <=> ADP + Orthophosphate + Very-long-chain alpha-carboxyacyl-CoA (R13256, EC 6.4.1.-). Catalysed by acetyl-CoA/propionyl-CoA/long-chain acyl-CoA carboxylase, biotin carboxylase, biotin carboxyl carrier protein: M4V62_17105; propionyl-CoA/long-chain acyl-CoA carboxylase carboxyl transferase subunit: M4V62_17085; acyl-CoA carboxylase epsilon subunit: M4V62_17090.
  (2R)-O-Phospho-3-sulfolactate <=> (2R)-3-Sulfolactate. (2R)-O-Phospho-3-sulfolactate + H2O <=> (2R)-3-Sulfolactate + Orthophosphate (R05789, EC 3.1.3.71). Catalysed by 2-phosphosulfolactate phosphatase: M4V62_41735.
  (2R)-3-Sulfolactate <=> 3-Sulfopyruvate. (2R)-3-Sulfolactate + NAD+ <=> 3-Sulfopyruvate + NADH + H+ (R07136, EC 1.1.1.37). Catalysed by malate dehydrogenase: M4V62_17750.
  3-Oxopropanoate <=> Acetyl-CoA. 3-Oxopropanoate + CoA + NAD+ <=> Acetyl-CoA + CO2 + NADH + H+ (R00705, EC 1.2.1.18, 1.2.1.27). Catalysed by malonate-semialdehyde dehydrogenase (acetylating) / methylmalonate-semialdehyde dehydrogenase: M4V62_05210, mmsA (M4V62_27190).
  3-Oxopropanoate <=> Acetyl-CoA. 3-Oxopropanoate + CoA + NADP+ <=> Acetyl-CoA + CO2 + NADPH + H+ (R00706, EC 1.2.1.18). Catalysed by malonate-semialdehyde dehydrogenase (acetylating) / methylmalonate-semialdehyde dehydrogenase: M4V62_05210, mmsA.
  O-Phospho-L-homoserine <=> L-Threonine. O-Phospho-L-homoserine + H2O <=> L-Threonine + Orthophosphate (R01466, EC 4.2.3.1). Catalysed by threonine synthase: thrC (M4V62_14940), M4V62_16260, thrC (M4V62_23485), M4V62_42940.
  (S)-DNPA <=> 6-Deoxydihydrokalafungin (R06695). Catalysed by enoyl reductase: M4V62_14525.
  3,4-Dihydroxyphenylacetate <=> 2-Hydroxy-5-carboxymethylmuconate semialdehyde. 3,4-Dihydroxyphenylacetate + Oxygen <=> 2-Hydroxy-5-carboxymethylmuconate semialdehyde (R03303, EC 1.13.11.15). Catalysed by 3,4-dihydroxyphenylacetate 2,3-dioxygenase: M4V62_28360.
  Ascorbate <=> L-Ascorbate 6-phosphate. Protein N(pi)-phospho-L-histidine + Ascorbate <=> Protein histidine + L-Ascorbate 6-phosphate (R07671, EC 2.7.1.194). Catalysed by ascorbate PTS system EIIA or EIIAB component: M4V62_41690; ascorbate PTS system EIIC component: M4V62_41695.
  (GalNAc)2 (GlcA)1 (S)1 <=> DWA-2. G13043 + H2O <=> DWA-2 + N-Acetylgalactosamine (R07824, EC 3.2.1.35). Catalysed by hyaluronoglucosaminidase: M4V62_08360, M4V62_27450.
  Acetoacetate <=> (R)-3-Hydroxybutanoate. (R)-3-Hydroxybutanoate + NAD+ <=> Acetoacetate + NADH + H+ (R01361, EC 1.1.1.30). Catalysed by 3-hydroxybutyrate dehydrogenase: M4V62_24435.
  3-Aminopropanal <=> beta-Alanine. 3-Aminopropanal + NAD+ + H2O <=> beta-Alanine + NADH + H+ (R00904, EC 1.2.1.3). Catalysed by aldehyde dehydrogenase (NAD+): M4V62_17155, M4V62_20090, M4V62_29245, M4V62_33220, M4V62_36135, M4V62_40005.
  L-Aspartate <=> (2S)-2-Nitrobutanedioate. L-Aspartate + 3 NADPH + 3 H+ + 3 Oxygen <=> (2S)-2-Nitrobutanedioate + 3 NADP+ + 4 H2O (R12907, EC 1.14.13.248). Catalysed by L-aspartate N-monooxygenase (nitrosuccinate-forming): M4V62_29115.
  8-Amino-7-(carboxyamino)nonanoate <=> Dethiobiotin. 8-Amino-7-(carboxyamino)nonanoate + ATP <=> Dethiobiotin + ADP + Orthophosphate (R12934, EC 6.3.3.3). Catalysed by dethiobiotin synthetase: bioD.
  D-Glucose 1-phosphate <=> CDP-glucose. CTP + D-Glucose 1-phosphate <=> Diphosphate + CDP-glucose (R00956, EC 2.7.7.33). Catalysed by glucose-1-phosphate cytidylyltransferase: M4V62_06530.
  UDP-N-acetyl-alpha-D-glucosamine <=> UDP-N-acetyl-2-amino-2-deoxy-D-glucuronate. UDP-N-acetyl-alpha-D-glucosamine + 2 NAD+ + H2O <=> UDP-N-acetyl-2-amino-2-deoxy-D-glucuronate + 2 NADH + 2 H+ (R00421, EC 1.1.1.136). Catalysed by UDP-N-acetyl-D-glucosamine dehydrogenase: M4V62_18025.
  Decaprenol phosphate + UDP-N-acetyl-D-glucosamine <=> GlcNAc-pyrophosphoryldecaprenol. UDP-N-acetyl-D-glucosamine + Decaprenol phosphate <=> UMP + GlcNAc-pyrophosphoryldecaprenol (R12075, EC 2.7.8.35). Catalysed by UDP-GlcNAc:undecaprenyl-phosphate/decaprenyl-phosphate GlcNAc-1-phosphate transferase: M4V62_14890.
  1D-myo-Inositol 3-phosphate <=> myo-Inositol. 1D-myo-Inositol 3-phosphate + H2O <=> myo-Inositol + Orthophosphate (R01187, EC 3.1.3.25). Catalysed by myo-inositol-1(or 4)-monophosphatase: M4V62_12145, M4V62_41670.
  N4-Acetylaminobutanal <=> 4-Acetamidobutanoate. N4-Acetylaminobutanal + NAD+ + H2O <=> 4-Acetamidobutanoate + NADH + H+ (R05050, EC 1.2.1.3). Catalysed by aldehyde dehydrogenase (NAD+): M4V62_17155, M4V62_20090, M4V62_29245, M4V62_33220, M4V62_36135, M4V62_40005.
  L-Tyrosine <=> 3,4-Dihydroxy-L-phenylalanine. L-Tyrosine + Oxygen <=> 3,4-Dihydroxy-L-phenylalanine + H2O (R00731, EC 1.14.18.1). Catalysed by tyrosinase: M4V62_16430.
  2-Oxo-2,3-dihydrofuran-5-acetate <=> 3-Oxoadipate. 2-Oxo-2,3-dihydrofuran-5-acetate + H2O <=> 3-Oxoadipate (R02991, EC 3.1.1.24). Catalysed by 3-oxoadipate enol-lactonase: pcaD (M4V62_00560); 3-oxoadipate enol-lactonase / 4-carboxymuconolactone decarboxylase: pcaD (M4V62_08150), pcaC (M4V62_09500).
  1-Acyl-sn-glycerol 3-phosphate <=> Phosphatidate. Phosphatidate + CoA <=> 1-Acyl-sn-glycerol 3-phosphate + Acyl-CoA (R02241, EC 2.3.1.51). Catalysed by 1-acyl-sn-glycerol-3-phosphate acyltransferase: M4V62_04770, M4V62_30470, M4V62_32775, M4V62_34225.
  1,2-Diacyl-sn-glycerol <=> Triacylglycerol. Triacylglycerol + CoA <=> 1,2-Diacyl-sn-glycerol + Acyl-CoA (R02251, EC 2.3.1.20). Catalysed by wax synthase / diacylglycerol O-acyltransferase: M4V62_05830.
  2-Hydroxy-5-methyl-1-naphthoate <=> 2,7-Dihydroxy-5-methyl-1-naphthoate. 2-Hydroxy-5-methyl-1-naphthoate + 2 Reduced ferredoxin + 2 H+ + Oxygen <=> 2,7-Dihydroxy-5-methyl-1-naphthoate + 2 Oxidized ferredoxin + H2O (R10796, EC 1.14.15.31). Catalysed by 2-hydroxy-5-methyl-1-naphthoate 7-hydroxylase: M4V62_00890, M4V62_02955, M4V62_40990, M4V62_43370.
  (S)-beta-Tyrosyl-[pcp] <=> (S)-3-Chloro-beta-tyrosyl-[pcp]. (S)-beta-Tyrosyl-[pcp] + FADH2 + Cl- + Oxygen + H+ <=> (S)-3-Chloro-beta-tyrosyl-[pcp] + FAD + 2 H2O (R11368, EC 1.14.19.-). Catalysed by FAD-dependent halogenase: M4V62_39070.
  cis-4-Hydroxy-D-proline <=> 1-Pyrroline-4-hydroxy-2-carboxylate. cis-4-Hydroxy-D-proline + Acceptor <=> 1-Pyrroline-4-hydroxy-2-carboxylate + Reduced acceptor (R11428, EC 1.5.99.-). Catalysed by D-hydroxyproline dehydrogenase subunit beta: M4V62_10485; D-hydroxyproline dehydrogenase subunit alpha: M4V62_10470.
  1-Pyrroline-4-hydroxy-2-carboxylate <=> 2,5-Dioxopentanoate. 1-Pyrroline-4-hydroxy-2-carboxylate + H2O <=> 2,5-Dioxopentanoate + Ammonia (R02280, EC 3.5.4.22). Catalysed by 1-pyrroline-4-hydroxy-2-carboxylate deaminase: M4V62_10465.
  2,5-Dioxopentanoate <=> 2-Oxoglutarate. 2,5-Dioxopentanoate + NADP+ + H2O <=> 2-Oxoglutarate + NADPH + H+ (R00264, EC 1.2.1.3). Catalysed by aldehyde dehydrogenase (NAD+): M4V62_17155, M4V62_20090, M4V62_29245, M4V62_33220, M4V62_36135, M4V62_40005.
  1,6-Anhydro-N-acetyl-beta-muramate <=> N-Acetylmuramic acid 6-phosphate. ATP + 1,6-Anhydro-N-acetyl-beta-muramate + H2O <=> ADP + N-Acetylmuramic acid 6-phosphate (R12755, EC 2.7.1.170). Catalysed by anhydro-N-acetylmuramic acid kinase: M4V62_08240.
  Prephenate <=> 3-(4-Hydroxyphenyl)pyruvate. Prephenate + NAD+ <=> 3-(4-Hydroxyphenyl)pyruvate + CO2 + NADH + H+ (R01728, EC 1.3.1.12). Catalysed by prephenate dehydrogenase: M4V62_32765, M4V62_39105.
  Pectin <=> Pectate. Pectin + n H2O <=> n Methanol + Pectate (R02362, EC 3.1.1.11). Catalysed by pectinesterase: M4V62_24410, M4V62_37355, M4V62_37375.
  (R)-2-Aza-beta-tyrosyl-[pcp] <=> (R)-2-Aza-3-chloro-beta-tyrosyl-[pcp]. (R)-2-Aza-beta-tyrosyl-[pcp] + FADH2 + Cl- + Oxygen + H+ <=> (R)-2-Aza-3-chloro-beta-tyrosyl-[pcp] + FAD + 2 H2O (R11393, EC 1.14.19.-). Catalysed by FAD-dependent halogenase: M4V62_39070.
  Fe-coproporphyrin III <=> Heme. Fe-coproporphyrin III + 2 S-Adenosyl-L-methionine <=> Heme + 2 CO2 + 2 5'-Deoxyadenosine + 2 L-Methionine (R12002, EC 1.3.98.6). Catalysed by AdoMet-dependent heme synthase: M4V62_16480.
  L-Ornithine <=> D-Ornithine (R00672, EC 5.1.1.10). Catalysed by amino-acid racemase: M4V62_25270.
  L-Arogenate <=> L-Phenylalanine. L-Arogenate <=> L-Phenylalanine + H2O + CO2 (R00691, EC 4.2.1.51, 4.2.1.91). Catalysed by cyclohexadienyl dehydratase: M4V62_36355; prephenate dehydratase: pheA.
  N-Acetyl-D-mannosamine <=> N-Acetylneuraminate. N-Acetylneuraminate + Orthophosphate <=> N-Acetyl-D-mannosamine + Phosphoenolpyruvate + H2O (R01804, EC 2.5.1.56). Catalysed by N-acetylneuraminate synthase: M4V62_17340.
  L-Glutamate 5-semialdehyde <=> L-Glutamate. L-Glutamate 5-semialdehyde + NADP+ + H2O <=> L-Glutamate + NADPH + H+ (R13148, EC 1.2.1.88). Catalysed by 1-pyrroline-5-carboxylate dehydrogenase: pruA (M4V62_13895).
  O-Acetyl-L-serine + Hydrogen sulfide <=> L-Cysteine. O-Acetyl-L-serine + Hydrogen sulfide <=> L-Cysteine + Acetate (R00897, EC 2.5.1.47). Catalysed by cysteine synthase: M4V62_11095, M4V62_37015, M4V62_40730.
  Starch <=> D-Glucose 1-phosphate. Starch + Orthophosphate <=> Amylose + D-Glucose 1-phosphate (R02111, EC 2.4.1.1). Catalysed by glycogen phosphorylase: glgP (M4V62_14370); 4-alpha-glucanotransferase: malQ (M4V62_27460).
  Hexadecanoic acid <=> Palmitoyl-CoA. ATP + Hexadecanoic acid + CoA <=> AMP + Palmitoyl-CoA + Diphosphate (R01280, EC 6.2.1.3). Catalysed by long-chain-fatty-acid---CoA ligase: M4V62_06810, M4V62_08740, M4V62_19180, M4V62_19270, M4V62_27235, M4V62_27985, M4V62_30425, M4V62_33340, M4V62_36045, M4V62_37985.
  Ubiquinone + NADH + H+ => Ubiquinol + NAD+. Ubiquinone + NADH + H+ + 4 H+ <=> Ubiquinol + NAD+ + 4 H+ (R11945, EC 7.1.1.2). Catalysed by NADH-quinone oxidoreductase subunit A: M4V62_18590, M4V62_18790; NADH-quinone oxidoreductase subunit B: M4V62_18585, M4V62_18785; NADH-quinone oxidoreductase subunit C: M4V62_18580, M4V62_18780; NADH-quinone oxidoreductase subunit D: M4V62_18775, M4V62_19935; NADH-quinone oxidoreductase subunit E: nuoE (M4V62_18770); NADH-quinone oxidoreductase subunit F: M4V62_08690, nuoF (M4V62_18765); NADH-quinone oxidoreductase subunit G: M4V62_18760; NADH-quinone oxidoreductase subunit H: M4V62_18575, nuoH (M4V62_18755); NADH-quinone oxidoreductase subunit I: M4V62_18570, nuoI (M4V62_18750); NADH-quinone oxidoreductase subunit J: M4V62_18565, M4V62_18745; NADH-quinone oxidoreductase subunit K: nuoK (M4V62_18560), nuoK (M4V62_18740); NADH-quinone oxidoreductase subunit L: M4V62_18555, nuoL (M4V62_18735); NADH-quinone oxidoreductase subunit M: M4V62_18550, M4V62_18730; NADH-quinone oxidoreductase subunit N: M4V62_18545, nuoN (M4V62_18725).
  D-Ribose 5-phosphate <=> 5-Phospho-alpha-D-ribose 1-diphosphate. ATP + D-Ribose 5-phosphate <=> AMP + 5-Phospho-alpha-D-ribose 1-diphosphate (R01049, EC 2.7.6.1). Catalysed by ribose-phosphate pyrophosphokinase: M4V62_24915.
  D-Ribose 5-phosphate + D-Glyceraldehyde 3-phosphate + L-Glutamine <=> Pyridoxal phosphate. D-Ribose 5-phosphate + D-Glyceraldehyde 3-phosphate + L-Glutamine <=> Pyridoxal phosphate + L-Glutamate + 3 H2O + Orthophosphate (R10089, EC 4.3.3.6). Catalysed by pyridoxal 5'-phosphate synthase pdxS subunit: pdxS (M4V62_34485); pyridoxal 5'-phosphate synthase pdxT subunit: pdxT (M4V62_34490).
  2-Oxoadipate <=> Glutaryl-CoA. 2-Oxoadipate + CoA + NAD+ <=> Glutaryl-CoA + CO2 + NADH + H+ (R01933, EC 1.2.1.-). Catalysed by dihydrolipoyl dehydrogenase: lpdA.
  3-Dehydroshikimate <=> 3,4-Dihydroxybenzoate. 3-Dehydroshikimate <=> 3,4-Dihydroxybenzoate + H2O (R01627, EC 4.2.1.118). Catalysed by 3-dehydroshikimate dehydratase: M4V62_37920.
  Cadaverine <=> N-Hydroxycadaverine. Cadaverine + FADH2 + Oxygen <=> N-Hydroxycadaverine + FAD + H2O (R13598, EC 1.14.13.-). Catalysed by putrescine/cadaverine/1,3-diaminopropane N-hydroxylase: M4V62_26975, M4V62_31115.
  Malonyl-[acyl-carrier protein] + Hexadecanoyl-[acp] <=> 3-Oxostearoyl-[acp]. Hexadecanoyl-[acp] + Malonyl-[acyl-carrier protein] <=> 3-Oxostearoyl-[acp] + Acyl-carrier protein + CO2 (R07762, EC 2.3.1.179). Catalysed by 3-oxoacyl-[acyl-carrier-protein] synthase II: fabF, M4V62_39450, M4V62_41935.
  3-Oxostearoyl-[acp] <=> (3R)-3-Hydroxyoctadecanoyl-[acyl-carrier protein]. 3-Oxostearoyl-[acp] + NADPH + H+ <=> (3R)-3-Hydroxyoctadecanoyl-[acyl-carrier protein] + NADP+ (R07763, EC 1.1.1.100). Catalysed by 3-oxoacyl-[acyl-carrier protein] reductase: M4V62_02160, M4V62_05375, M4V62_08220, M4V62_09875, M4V62_12635, M4V62_19280, M4V62_31915, M4V62_32300, fabG, M4V62_42335.
  Octanoic acid <=> [Lipoyl-carrier protein E2]-N6-octanoyl-L-lysine. ATP + Octanoic acid + Lipoyl-carrier protein E2 <=> [Lipoyl-carrier protein E2]-N6-octanoyl-L-lysine + AMP + Diphosphate (R12429, EC 6.3.1.20). Catalysed by lipoate---protein ligase: M4V62_09305.
  Retinol <=> Retinal. Retinol + NAD+ <=> Retinal + NADH + H+ (R02124, EC 1.1.1.1). Catalysed by S-(hydroxymethyl)glutathione dehydrogenase / alcohol dehydrogenase: M4V62_29385, M4V62_33225; alcohol dehydrogenase, propanol-preferring: M4V62_05135.
  CoA <=> Acyl-carrier protein. CoA + Apo-[acyl-carrier protein] <=> Adenosine 3',5'-bisphosphate + Acyl-carrier protein (R01625, EC 2.7.8.7, 2.7.8.-). Catalysed by holo-[acyl-carrier protein] synthase: M4V62_18160; 4'-phosphopantetheinyl transferase: M4V62_08485.
  Hexadecanoyl-[acp] <=> Hexadecenoyl-[acyl-carrier protein]. Hexadecanoyl-[acp] + 2 Reduced ferredoxin + Oxygen + 2 H+ <=> Hexadecenoyl-[acyl-carrier protein] + 2 Oxidized ferredoxin + 2 H2O (R08161, EC 1.14.19.2). Catalysed by acyl-[acyl-carrier protein] desaturase: M4V62_07890, M4V62_41940.
  Acetoacetyl-CoA <=> Acetoacetate. Succinyl-CoA + Acetoacetate <=> Succinate + Acetoacetyl-CoA (R00410, EC 2.8.3.5). Catalysed by 3-oxoacid CoA-transferase subunit A: M4V62_08120, M4V62_39815; 3-oxoacid CoA-transferase subunit B: M4V62_08125, M4V62_39810.
  Acetoacetyl-CoA <=> Acetoacetate. ATP + Acetoacetate + CoA <=> AMP + Diphosphate + Acetoacetyl-CoA (R01357, EC 6.2.1.16). Catalysed by acetoacetyl-CoA synthetase: M4V62_35200.
  Acetoacetyl-CoA <=> (S)-3-Hydroxybutanoyl-CoA. (S)-3-Hydroxybutanoyl-CoA + NADP+ <=> Acetoacetyl-CoA + NADPH + H+ (R01976, EC 1.1.1.157). Catalysed by 3-hydroxybutyryl-CoA dehydrogenase: M4V62_00790, M4V62_05230, M4V62_09155, M4V62_14795, M4V62_21295, M4V62_34080, M4V62_43335.
  (S)-3-Hydroxybutanoyl-CoA <=> (R)-3-Hydroxybutanoyl-CoA (R03276, EC 5.1.2.3). Catalysed by 3-hydroxyacyl-CoA dehydrogenase / enoyl-CoA hydratase / 3-hydroxybutyryl-CoA epimerase: M4V62_07810.

The pathway described above: Metabolic pathways - Streptomyces durmitorensis
KEGG pathway sdur01100
